Nucleotide sugar metabolism in Enterococcus faecalis HIP11704
Subsystem of AGORA2 Enterococcus faecalis HIP11704, a genome-scale metabolic model of Enterococcus faecalis HIP11704, version 2.01. It holds 5 reactions and 12 genes.

- CDP-3,6-dideoxy-D-glucose ⇌ CDP-3,6-dideoxy-D-mannose in the cytosol. CDP-3,6-dideoxy-D-glucose 2-epimerase, encoded by WP_002385282.1 or EFHG_RS07380.
- dTTP + D-Glucose 1-phosphate + H+ → dTDP-glucose(2-) + Diphosphate in the cytosol. Glucose-1-Phosphate Thymidylyltransferase (EC 2.7.7.24), encoded by WP_002364387.1 or EFHG_RS11125.
- dTDP-glucose(2-) → dTDP-4-dehydro-6-deoxy-alpha-D-glucose(2-) + H2O in the cytosol. DTDPglucose 4, 6-Dehydratase (EC 4.2.1.46), encoded by EFHG_RS11115 or WP_002359895.1.
- ADP + H+ + alpha-D-Ribose 5-phosphate ⇌ ADPribose + phosphate in the cytosol. ADP:D-ribose-5-phosphate adenylyltransferase, encoded by WP_002360556.1 or EFHG_RS11030 or WP_002364272.1 or EFHG_RS20775.
- ATP + alpha-D-Ribose 5-phosphate ⇌ ADP + H+ + D-Ribose 1,5-bisphosphate in the cytosol. ATP:D-ribose-5-phosphate 1-phosphotransferase, encoded by EFHG_RS12150 or WP_002356618.1.

Genes: WP_002385282.1, EFHG_RS07380, WP_002364387.1, EFHG_RS11125, WP_002360556.1, EFHG_RS11030, WP_002364272.1, EFHG_RS20775, EFHG_RS12150, WP_002356618.1, EFHG_RS11115, WP_002359895.1